photosynthetic 3-hydroxybutanoate biosynthesis (engineered) in Eubacterium ventriosum ATCC 27560
Subsystem of Generated by homology with MetaCyc database (JunGeng/Microbiota-D3), a genome-scale metabolic model of Eubacterium ventriosum ATCC 27560. It holds 3 reactions and 4 genes.

reaction | equation | compartment | EC | gene rule | PMID
3PGAREARR-RXN: 2,3-bisphosphoglycerate-independent phosphoglycerate mutase;2,3-bisphosphoglycerate-dependent phosphoglycerate mutase;cofactor-independent phosphoglycerate mutase | 2-phospho-D-glycerate ⇌ 3-phospho-D-glycerate | system | 5.4.2.12 | gpmI [WP_005363866.1] or NQ558_RS10675 [WP_040446338.1] | -
2PGADEHYDRAT-RXN: enolase;phosphoglycerate enolase;phosphopyruvate hydratase | 2-phospho-D-glycerate ⇌ phosphoenolpyruvate + H2O | system | 4.2.1.11 | eno [WP_005363870.1] or eno [WP_005363919.1] | -
PEPDEPHOS-RXN: pyruvate kinase | ADP + phosphoenolpyruvate + H+ → ATP + pyruvate | system | 2.7.1.40 | pyk [WP_005362100.1] | -

Genes: gpmI, NQ558_RS10675, eno, pyk